One subsystem of Path2Models BMID000000140490, a genome-scale metabolic model of Rhodospirillum photometricum DSM 122: 13 reactions and 11 genes.
The model assigns no subsystems; reactions are grouped by the KEGG pathway of their KEGG reaction, so a group may be only a fragment of its pathway. Arrows are two-way because the pipeline did not curate directions.

1. (S)-3-Hydroxybutanoyl-CoA hydro-lyase, EC 4.2.1.-, 4.2.1.116, 4.2.1.17, 4.2.1.55
   H2O + crotonoyl-CoA(4-) ⇌ (S)-3-hydroxybutanoyl-CoA(4-)  (intracellular)
   Genes: RSPPHO_01357 or RSPPHO_02033

2. (S)-3-Hydroxybutanoyl-CoA:NAD+ oxidoreductase, EC 1.1.1.157, 1.1.1.211, 1.1.1.35
   H(+) + NADH(2-) + acetoacetyl-CoA(4-) ⇌ (S)-3-hydroxybutanoyl-CoA(4-) + NAD(+)  (intracellular)
   Genes: RSPPHO_00646

3. primary_alcohol:NAD+ oxidoreductase, EC 1.1.1.1, 1.1.1.71
   H(+) + NADH(2-) + aldehyde ⇌ NAD(+) + a primary alcohol  (intracellular)
   Genes: RSPPHO_01356

4. butanoyl-CoA:acetyl-CoA C-butanoyltransferase, EC 2.3.1.155, 2.3.1.16, 2.3.1.9
   CoA + 3-oxohexanoyl-CoA ⇌ acetyl-CoA(4-) + butanoyl-CoA  (intracellular)
   Genes: RSPPHO_00160 or RSPPHO_00502 or RSPPHO_02420

5. Acetyl-CoA:acetyl-CoA C-acetyltransferase, EC 2.3.1.16, 2.3.1.9
   CoA + acetoacetyl-CoA(4-) ⇌ 2 acetyl-CoA(4-)  (intracellular)
   Genes: RSPPHO_00160 or RSPPHO_00502 or RSPPHO_02420

6. (S)-Hydroxyhexanoyl-CoA hydro-lyase, EC 4.2.1.-, 4.2.1.17, 4.2.1.74
   H2O + trans-hex-2-enoyl-CoA ⇌ (S)-3-hydroxyhexanoyl-CoA  (intracellular)
   Genes: RSPPHO_01357 or RSPPHO_02033

7. (S)-Hydroxyoctanoyl-CoA hydro-lyase, EC 4.2.1.17, 4.2.1.74
   H2O + trans-oct-2-enoyl-CoA ⇌ (S)-3-hydroxyoctanoyl-CoA  (intracellular)
   Genes: RSPPHO_01357 or RSPPHO_02033

8. (S)-Hydroxydecanoyl-CoA hydro-lyase, EC 4.2.1.17, 4.2.1.74
   H2O + trans-dec-2-enoyl-CoA ⇌ (S)-3-hydroxydecanoyl-CoA  (intracellular)
   Genes: RSPPHO_01357 or RSPPHO_02033

9. (S)-3-Hydroxydodecanoyl-CoA hydro-lyase, EC 4.2.1.17, 4.2.1.74
   H2O + trans-dodec-2-enoyl-CoA(4-) ⇌ (S)-3-hydroxylauroyl-CoA  (intracellular)
   Genes: RSPPHO_01357 or RSPPHO_02033

10. Glutaryl-CoA:(acceptor) 2,3-oxidoreductase (decarboxylating), EC 1.3.8.6, 1.3.99.7
   H(+) + CO(2) + crotonoyl-CoA(4-) + FADH2 ⇌ 2 H(+) + glutaryl-CoA(5-) + FAD  (intracellular)
   Genes: RSPPHO_02224

11. (S)-3-Hydroxytetradecanoyl-CoA hydro-lyase, EC 4.2.1.17, 4.2.1.74
   H2O + trans-tetradec-2-enoyl-CoA ⇌ (S)-3-hydroxytetradecanoyl-CoA  (intracellular)
   Genes: RSPPHO_01357 or RSPPHO_02033

12. (S)-3-Hydroxyhexadecanoyl-CoA hydro-lyase, EC 4.2.1.17, 4.2.1.74
   H2O + (E)-hexadec-2-enoyl-CoA ⇌ (S)-3-hydroxypalmitoyl-CoA  (intracellular)
   Genes: RSPPHO_01357 or RSPPHO_02033

13. Palmitate:CoA ligase (AMP-forming), EC 6.2.1.12, 6.2.1.3
   diphosphate(3-) + AMP + palmitoyl-CoA ⇌ palmitate + CoA + ATP  (intracellular)
   Genes: RSPPHO_00378 or RSPPHO_01549 or RSPPHO_02815

Genes: RSPPHO_01357, RSPPHO_02033, RSPPHO_00160, RSPPHO_00502, RSPPHO_02420, RSPPHO_01356, RSPPHO_02224, RSPPHO_00378, RSPPHO_01549, RSPPHO_02815, RSPPHO_00646

Subsystem: Fatty acid degradation